blankName (saracardoso/Metabolic_Models): Fatty acid oxidation (part 2 of 3)
Organism: Homo sapiens
455 reactions and 65 genes.

- FAD + H2O + lauroyl-CoA -> (S)-3-hydroxydodecanoyl-CoA + FADH2 in the mitochondria. Fatty Acid Beta Oxidation (C12->Ohc12), Mitochondrial, encoded by ACADM and ECHS1. PMID 1730577.
- (S)-3-hydroxydodecanoyl-CoA [mitochondria] <-> (S)-3-hydroxydodecanoyl-CoA [cytosol]. Transport of (S)-3-Hydroxydodecanoyl Coenzyme A from Mitochondria into the Cytosol, encoded by DBI. PMID 20511713, 11859412, 16908521, 8001684. MetaNetX MNXR100585.
- FAD + H2O + myristoyl-CoA -> (S)-3-hydroxytetradecanoyl-CoA + FADH2 in the mitochondria. Fatty Acid Beta Oxidation (C14->C14Oh), Mitochondrial, encoded by ACADVL and HADHA. PMID 11427448.
- (S)-3-hydroxytetradecanoyl-CoA [mitochondria] <-> (S)-3-hydroxytetradecanoyl-CoA [cytosol]. Transport of (S)-3-Hydroxytetradecanoyl Coenzyme A from Mitochondria into the Cytosol, encoded by DBI. PMID 20511713, 11859412, 16908521, 8001684. MetaNetX MNXR100743.
- FAD + H2O + palmitoyl-CoA -> FADH2 + 3-Hydroxyhexadecanoyl Coenzyme A in the mitochondria. Fatty Acid Beta Oxidation (C16->C16Oh), Mitochondrial, encoded by ACADVL and HADHA. PMID 9510849, 10657369.
- 3-Hydroxyhexadecanoyl Coenzyme A [mitochondria] <-> 3-Hydroxyhexadecanoyl Coenzyme A [cytosol]. Transport of 3-Hydroxyhexadecanoylcoa from Mitochondria into the Cytosol, encoded by DBI. PMID 20511713, 11859412, 16908521, 8001684. MetaNetX MNXR100586.
- FAD + H2O + stearoyl-CoA -> FADH2 + (S)-3-Hydroxyoctadecanoyl Coenzyme A in the mitochondria. Fatty Acid Beta Oxidation (C18->C18Oh), Mitochondrial, encoded by ACADVL and HADHA. PMID 11751554.
- (S)-3-Hydroxyoctadecanoyl Coenzyme A [mitochondria] <-> (S)-3-Hydroxyoctadecanoyl Coenzyme A [cytosol]. Transport of (S)-3-Hydroxyoctadecanoyl Coenzyme A from Mitochondria into the Cytosol, encoded by DBI. PMID 20511713, 11859412, 16908521, 8001684.
- CoA + dihomo-gamma-linolenoyl-CoA + FAD + H2O + NAD+ -> acetyl-CoA + FADH2 + gamma-linolenoyl-CoA + H+ + NADH in the mitochondria. Beta Oxidation of Fatty Acid (EC 4.2.1.74), encoded by ACADM or ACADS. MetaNetX MNXR99339.
- 5 CoA + gamma-linolenoyl-CoA + 5 H2O + 5 NAD+ + 2 O2 -> 5 acetyl-CoA + 5 H+ + 2 H2O2 + 5 NADH + octanoyl-CoA in the mitochondria. Beta Oxidation of Fatty Acid (EC 4.2.1.74), encoded by ACADM or ACADS. MetaNetX MNXR99326.
- CoA + FAD + gamma-linolenoyl-CoA + H2O + NAD+ -> acetyl-CoA + FADH2 + H+ + NADH + 4,7,10-Hexadecatrienoyl Coenzyme A in the mitochondria. Fatty Acid Beta Oxidation (C18:3->C16:3), Mitochondrial, encoded by ACADVL and HADHA and HADHB. PMID 20195903, 20490924, 17143551.
- FAD + 4,7,10-Hexadecatrienoyl Coenzyme A -> FADH2 + 2,4,7,10-Hexadecatetraenoyl Coenzyme A in the mitochondria. Fatty Acid Beta Oxidation (C16:3->C16:4), Mitochondrial, encoded by ACADVL. PMID 17374501.
- H+ + NADPH + 2,4,7,10-Hexadecatetraenoyl Coenzyme A -> NADP+ + 3,7,10-Hexadecatrienoyl Coenzyme A in the mitochondria. Fatty Acid Beta Oxidation (C16:4->C16:3), Mitochondrial, encoded by DECR1. PMID 7818482.
- 3,7,10-Hexadecatrienoyl Coenzyme A -> 2,7,10-Hexadecatrienoyl Coenzyme A in the mitochondria. Isomerization (C16:3), Mitochondrial, encoded by ECI1. PMID 15351645.
- CoA + H2O + NAD+ + 2,7,10-Hexadecatrienoyl Coenzyme A -> acetyl-CoA + H+ + NADH + 5,8-Tetradecadienoyl Coenzyme A in the mitochondria. Fatty Acid Beta Oxidation (C16:3->C14:2), Mitochondrial, encoded by HADHA and HADHB. PMID 20195903, 20490924, 17143551.
- CoA + FAD + H2O + NAD+ + 5,8-Tetradecadienoyl Coenzyme A -> acetyl-CoA + FADH2 + H+ + NADH + 3,6-Dodecadienoyl Coenzyme A in the mitochondria. Fatty Acid Beta Oxidation (C14:2->C12:2), Mitochondrial, encoded by ACADVL and HADHA and HADHB. PMID 20195903, 20490924, 17143551.
- 3,6-Dodecadienoyl Coenzyme A -> 2,6-Dodecadienoyl Coenzyme A in the mitochondria. Isomerization (C12:2), Mitochondrial, encoded by ECI1. PMID 15351645.
- CoA + H2O + NAD+ + 2,6-Dodecadienoyl Coenzyme A -> 4-cis-decenoyl-CoA + acetyl-CoA + H+ + NADH in the mitochondria. Fatty Acid Beta Oxidation (C12:2->C10:1), Mitochondrial, encoded by ECHS1 and HADH and ACAA2. PMID 20195903, 20490924, 17143551.
- 4-cis-decenoyl-CoA + O2 -> 2-trans-4-cis-decadienoyl-CoA + H2O2 in the mitochondria. Acyl Coenzyme A Oxidase (EC 1.3.3.6), encoded by ACOX1. PMID 11356164, 7775433. Closed in the default model.
- 2-trans-4-cis-decadienoyl-CoA + H+ + NADPH -> NADP+ + trans-3-decenoyl-CoA in the mitochondria. Reduction (C10:2->C10:1), Mitochondrial, encoded by DECR1. PMID 7818482.
- (8Z,11Z,14Z,17Z)-eicosatetraenoyl-CoA + CoA + FAD + H2O + NAD+ -> (6Z,9Z,12Z,15Z)-octadecatetraenoyl-CoA + acetyl-CoA + FADH2 + H+ + NADH in the mitochondria. Beta Oxidation Fatty Acid (EC 4.2.1.74), encoded by ACADM or ACADS. MetaNetX MNXR99341.
- (6Z,9Z,12Z,15Z)-octadecatetraenoyl-CoA + 5 CoA + FAD + 5 H2O + 5 NAD+ -> 5 acetyl-CoA + FADH2 + 5 H+ + 5 NADH + octanoyl-CoA in the mitochondria. Beta Oxidation of Fatty Acid (EC 4.2.1.74), encoded by ACADM or ACADS. MetaNetX MNXR99330.
- (6Z,9Z,12Z,15Z)-octadecatetraenoyl-CoA + CoA + FAD + H2O + NAD+ -> acetyl-CoA + FADH2 + H+ + NADH + 4,7,10,13-Hexadecatetraenoyl Coenzyme A in the mitochondria. Fatty Acid Beta Oxidation (C18:4->C16:4), Mitochondrial, encoded by ACADVL and HADHA and HADHB. PMID 20195903, 20490924, 17143551.
- FAD + 4,7,10,13-Hexadecatetraenoyl Coenzyme A -> FADH2 + 2,4,7,10,13-Hexadecapentaenoyl Coenzyme A in the mitochondria. Fatty Acid Beta Oxidation (C16:4->C16:5), Mitochondrial, encoded by ACADVL. PMID 17374501.
- H+ + NADPH + 2,4,7,10,13-Hexadecapentaenoyl Coenzyme A -> NADP+ + 3,7,10,13-Hexadecatetraenoyl Coenzyme A in the mitochondria. Fatty Acid Beta Oxidation (C16:5->C16:4), Mitochondrial, encoded by DECR1. PMID 7818482.
- 3,7,10,13-Hexadecatetraenoyl Coenzyme A -> 2,7,10,13-Hexadecatetraenoyl Coenzyme A in the mitochondria. Isomerization (C16:4), Mitochondrial, encoded by ECI1. PMID 15351645.
- CoA + H2O + NAD+ + 2,7,10,13-Hexadecatetraenoyl Coenzyme A -> acetyl-CoA + H+ + NADH + 5,8,11-Tetradecatrienoyl Coenzyme A in the mitochondria. Fatty Acid Beta Oxidation (C16:4->C14:3), Mitochondrial, encoded by HADHA and HADHB. PMID 20195903, 20490924, 17143551.
- (7Z,10Z,13Z,16Z)-docosatetraenoyl-CoA + CoA + FAD + H2O + NAD+ -> acetyl-CoA + arachidonyl-CoA + FADH2 + H+ + NADH in the mitochondria. Beta Oxidation of Long Chain Fatty Acid (EC 4.2.1.74), encoded by ACADM or ACADS. MetaNetX MNXR99349.
- arachidonyl-CoA + 9 CoA + 5 FAD + 9 H2O + 9 NAD+ -> 10 acetyl-CoA + 5 FADH2 + 9 H+ + 9 NADH in the mitochondria. Beta Oxidation of Long Chain Fatty Acid (EC 1.3.99.3), encoded by ACADM or ACADS. PMID 2565344, 3035565. MetaNetX MNXR99340.
- (4Z,7Z,10Z,13Z,16Z)-docosapentaenoyl-CoA + CoA + H2O + NAD+ + O2 -> (5Z,8Z,11Z,14Z,17Z)-eicosapentaenoyl-CoA + acetyl-CoA + H+ + H2O2 + NADH in the mitochondria. Beta Oxidation of Long Chain Fatty Acid (EC 4.2.1.74), encoded by ACADM or ACADS. MetaNetX MNXR99352.
- (5Z,8Z,11Z,14Z,17Z)-eicosapentaenoyl-CoA + CoA + H2O + NAD+ -> (6Z,9Z,12Z,15Z)-octadecatetraenoyl-CoA + acetyl-CoA + H+ + NADH in the mitochondria. Beta Oxidation of Fatty Acid (EC 4.2.1.74), encoded by ACADM or ACADS. MetaNetX MNXR99344.
- (4Z,7Z,10Z,13Z,16Z,19Z)-docosahexaenoyl-CoA + CoA + H2O + NAD+ -> (5Z,8Z,11Z,14Z,17Z)-eicosapentaenoyl-CoA + acetyl-CoA + H+ + NADH in the mitochondria. Beta Oxidation of Long Chain Fatty Acid (EC 4.2.1.74), encoded by ACADM or ACADS. PMID 2565344, 3035565. MetaNetX MNXR99356.
- (15Z)-tetracosenoyl-CoA + 3 CoA + 3 H2O + 3 NAD+ + 3 O2 -> 3 acetyl-CoA + 3 H+ + 3 H2O2 + 3 NADH + oleoyl-CoA in the peroxisome. Beta Oxidation of Long Chain Fatty Acid (EC 4.2.1.74), encoded by (ACAA1 and HSD17B4 and ACOX1) or (ACAA1 and EHHADH and ACOX1). MetaNetX MNXR99361.
- 3-oxo-all-cis-6,9,12,15,18-tetracosapentaenoyl-CoA + CoA + 2 H+ <-> acetyl-CoA + (7Z,10Z,13Z,16Z)-docosatetraenoyl-CoA in the peroxisome. Acetyl Coenzyme A C-Acyltransferase (EC 2.3.1.16), encoded by ACAA1. PMID 11734209.
- CoA + H2O + NAD+ + O2 + (7Z,10Z,13Z,16Z)-docosatetraenoyl-CoA -> acetyl-CoA + arachidonyl-CoA + H+ + H2O2 + NADH in the peroxisome. Beta Oxidation of Long Chain Fatty Acid (EC 4.2.1.74), encoded by (ACAA1 and HSD17B4 and ACOX1) or (ACAA1 and EHHADH and ACOX1). MetaNetX MNXR99350.
- arachidonyl-CoA + L-carnitine -> CoA + arachidonyl-carnitine in the peroxisome. Palmitoyl Coenzyme A:L-Carnitine O-Palmitoyltransferase (EC 2.3.1.21), encoded by CPT1A and CPT2. PMID 1735445, 1988962, 2355017, 6361812, 7892212. MetaNetX MNXR96400.
- (9Z,12Z,15Z,18Z)-tetracosatetraenoyl-CoA + CoA + H2O + NAD+ + O2 -> acetyl-CoA + H+ + H2O2 + NADH + (7Z,10Z,13Z,16Z)-docosatetraenoyl-CoA in the peroxisome. Beta Oxidation of Long Chain Fatty Acid (EC 4.2.1.74), encoded by (ACAA1 and HSD17B4 and ACOX1) or (ACAA1 and EHHADH and ACOX1). MetaNetX MNXR99363.
- (9Z,12Z,15Z,18Z,21Z)-tetracosapentaenoyl-CoA + CoA + H2O + NAD+ + O2 -> acetyl-CoA + H+ + H2O2 + NADH + (7Z,10Z,13Z,16Z,19Z)-docosapentaenoyl-CoA in the peroxisome. Beta Oxidation of Long Chain Fatty Acid (EC 4.2.1.74), encoded by (ACAA1 and HSD17B4 and ACOX1) or (ACAA1 and EHHADH and ACOX1). MetaNetX MNXR99364.
- (6Z,9Z,12Z,15Z,18Z)-tetracosapentaenoyl-CoA + CoA + H2O + NAD+ + O2 -> (4Z,7Z,10Z,13Z,16Z)-docosapentaenoyl-CoA + acetyl-CoA + H+ + H2O2 + NADH in the peroxisome. Beta Oxidation of Long Chain Fatty Acid (EC 4.2.1.74), encoded by (ACAA1 and HSD17B4 and ACOX1) or (ACAA1 and EHHADH and ACOX1). MetaNetX MNXR99365.
- (4Z,7Z,10Z,13Z,16Z)-docosapentaenoyl-CoA + CoA + H2O + NAD+ + O2 -> acetyl-CoA + H+ + H2O2 + NADH + (5Z,8Z,11Z,14Z,17Z)-eicosapentaenoyl-CoA in the peroxisome. Beta Oxidation of Long Chain Fatty Acid (EC 4.2.1.74), encoded by (ACAA1 and HSD17B4 and ACOX1) or (ACAA1 and EHHADH and ACOX1). MetaNetX MNXR99352.
- CoA + H2O + NAD+ + (5Z,8Z,11Z,14Z,17Z)-eicosapentaenoyl-CoA -> acetyl-CoA + H+ + NADH + (6Z,9Z,12Z,15Z)-octadecatetraenoyl-CoA in the peroxisome. Beta Oxidation of Long Chain Fatty Acid (EC 4.2.1.74), encoded by (ACAA1 and EHHADH and ACOX1) or (ACAA1 and HSD17B4 and ACOX1). MetaNetX MNXR99344.
- 5 CoA + 5 H2O + 5 NAD+ + O2 + (6Z,9Z,12Z,15Z)-octadecatetraenoyl-CoA -> 5 acetyl-CoA + 5 H+ + H2O2 + 5 NADH + octanoyl-CoA in the peroxisome. Beta Oxidation of Long Chain Fatty Acid (EC 4.2.1.74), encoded by (ACAA1 and HSD17B4 and ACOX1) or (ACAA1 and EHHADH and ACOX1). MetaNetX MNXR99331.
- CoA + H2O + NAD+ + O2 + octanoyl-CoA -> acetyl-CoA + H+ + H2O2 + hexanoyl-CoA + NADH in the peroxisome. Fatty Acid Beta Oxidation (C8->C6), Peroxisomal, encoded by ACAA1 and EHHADH and HSD17B4 and ACOX1. PMID 11411544.
- CoA + H2O + hexanoyl-CoA + NAD+ + O2 -> acetyl-CoA + butyryl-CoA + H+ + H2O2 + NADH in the peroxisome. Fatty Acid Beta Oxidation (C6->C4), Peroxisomal, encoded by ACAA1 and EHHADH and HSD17B4 and ACOX1. PMID 11356164.
- H2O + hexanoyl-CoA -> CoA + H+ + Hexanoate (N-C6:0) in the peroxisome. Acylcoa Hydrolase, Peroxisome, no gene assigned. Closed in the default model.
- CoA + H2O + NAD+ + O2 + (6Z,9Z,12Z,15Z)-octadecatetraenoyl-CoA -> acetyl-CoA + H+ + H2O2 + NADH + 4,7,10,13-Hexadecatetraenoyl Coenzyme A in the peroxisome. Fatty Acid Beta Oxidation (C18:4->C16:4), Peroxisomal, encoded by ACAA1 and EHHADH and HSD17B4 and ACOX1. PMID 20558530.
- O2 + 4,7,10,13-Hexadecatetraenoyl Coenzyme A -> H2O2 + 2,4,7,10,13-Hexadecapentaenoyl Coenzyme A in the peroxisome. Fatty Acid Beta Oxidation (C16:4->C16:5), Peroxisomal, encoded by ACOX1. PMID 18536048, 17458872.
- H+ + NADPH + 2,4,7,10,13-Hexadecapentaenoyl Coenzyme A -> NADP+ + 3,7,10,13-Hexadecatetraenoyl Coenzyme A in the peroxisome. Fatty Acid Beta Oxidation (C16:5->C16:4), Peroxisomal, encoded by DECR2. PMID 11514237.
- 3,7,10,13-Hexadecatetraenoyl Coenzyme A -> 2,7,10,13-Hexadecatetraenoyl Coenzyme A in the peroxisome. Isomerization (C16:4), Peroxisomal, encoded by EHHADH or ECI2. PMID 1495956, 2303409, 10419495, 3582650.
- CoA + H2O + NAD+ + 2,7,10,13-Hexadecatetraenoyl Coenzyme A -> acetyl-CoA + H+ + NADH + 5,8,11-Tetradecatrienoyl Coenzyme A in the peroxisome. Fatty Acid Beta Oxidation (C16:4->C14:3), Peroxisomal, encoded by ACAA1 and EHHADH and HSD17B4. PMID 7876265, 20558530.
- CoA + H2O + NAD+ + O2 + 5,8,11-Tetradecatrienoyl Coenzyme A -> acetyl-CoA + H+ + H2O2 + NADH + 3,6,9-Dodecatrienoyl Coenzyme A in the peroxisome. Fatty Acid Beta Oxidation (C14:3->C12:3), Peroxisomal, encoded by ACAA1 and EHHADH and HSD17B4 and ACOX1. PMID 20558530.
- 3,6,9-Dodecatrienoyl Coenzyme A -> 2,6,9-Dodecatrienoyl Coenzyme A in the peroxisome. Isomerization (C12:3), Peroxisomal, encoded by EHHADH or ECI2. PMID 1495956, 2303409, 10419495, 3582650.
- CoA + H2O + NAD+ + 2,6,9-Dodecatrienoyl Coenzyme A -> acetyl-CoA + H+ + NADH + 4,7-Decadienoyl Coenzyme A in the peroxisome. Fatty Acid Beta Oxidation (C12:3->C10:2), Peroxisomal, encoded by ACAA1 and EHHADH and HSD17B4. PMID 20558530, 20064629.
- O2 + 4,7-Decadienoyl Coenzyme A -> H2O2 + 2,4,7-Decatrienoyl Coenzyme A in the peroxisome. Fatty Acid Beta Oxidation (C10:2->C10:3), Peroxisomal, encoded by ACOX1. PMID 18536048, 17458872.
- H+ + NADPH + 2,4,7-Decatrienoyl Coenzyme A -> NADP+ + 3,7-Decadienoyl Coenzyme A in the peroxisome. Fatty Acid Beta Oxidation (C10:3->C10:2), Peroxisomal, encoded by DECR2. PMID 11514237.
- 3,7-Decadienoyl Coenzyme A -> 2,7-Decadienoyl Coenzyme A in the peroxisome. Isomerization (C10:2), Peroxisomal, encoded by EHHADH or ECI2. PMID 1495956, 2303409, 10419495, 3582650.
- CoA + H2O + NAD+ + 2,7-Decadienoyl Coenzyme A -> acetyl-CoA + H+ + NADH + 5-Octenoyl Coenzyme A in the peroxisome. Fatty Acid Beta Oxidation (C10:2->C8:1), Peroxisomal, encoded by ACAA1 and EHHADH and HSD17B4. PMID 20558530.
- CoA + H2O + NAD+ + O2 + 5-Octenoyl Coenzyme A -> acetyl-CoA + H+ + H2O2 + NADH + 3-Hexenoyl Coenzyme A in the peroxisome. Fatty Acid Beta Oxidation (C8:1->C6:1), Peroxisomal, encoded by ACAA1 and EHHADH and HSD17B4 and ACOX1. PMID 20558530.
- 3-Hexenoyl Coenzyme A -> (2E)-hexenoyl-CoA in the peroxisome. Isomerization (C6:1), Peroxisomal, encoded by EHHADH or ECI2. PMID 1495956, 2303409, 10419495, 3582650.
- (2E)-hexenoyl-CoA + CoA + H2O + NAD+ -> acetyl-CoA + butyryl-CoA + H+ + NADH in the peroxisome. Fatty Acid Beta Oxidation (C6:1->C4:0), Peroxisomal, encoded by ACAA1 and EHHADH and HSD17B4. PMID 20064629.
- (4Z,7Z,10Z,13Z,16Z)-docosapentaenoyl-CoA + O2 -> H2O2 + 2,4,7,10,13,16-Docosahexenoyl Coenzyme A in the peroxisome. Fatty Acid Beta Oxidation (C22:5->C22:6), Peroxisomal, encoded by ACOX1. PMID 18536048, 17458872.
- H+ + NADPH + 2,4,7,10,13,16-Docosahexenoyl Coenzyme A -> NADP+ + 3,7,10,13,16-Docosapentenoyl Coenzyme A in the peroxisome. Fatty Acid Beta Oxidation (C22:6->C22:5), Peroxisomal, encoded by DECR2. PMID 11514237.
- 3,7,10,13,16-Docosapentenoyl Coenzyme A -> 2,7,10,13,16-Docosapentenoyl Coenzyme A in the peroxisome. Isomerization (C22:5), Peroxisomal, encoded by EHHADH or ECI2. PMID 1495956, 2303409, 10419495, 3582650.
- CoA + H2O + NAD+ + 2,7,10,13,16-Docosapentenoyl Coenzyme A -> acetyl-CoA + H+ + NADH + 5,8,11,14-Eicosatetraenoyl Coenzyme A in the peroxisome. Fatty Acid Beta Oxidation (C22:5->C20:4), Peroxisomal, encoded by ACAA1 and EHHADH and HSD17B4. PMID 20064629.
- O2 + 5,8,11,14-Eicosatetraenoyl Coenzyme A -> H2O2 + 2,5,8,11,14-Eicosapentaenoyl Coenzyme A in the peroxisome. Fatty Acid Beta Oxidation (C20:4->C20:5), Peroxisomal, encoded by ACOX1. PMID 18536048, 17458872.
- CoA + H2O + NAD+ + 2,5,8,11,14-Eicosapentaenoyl Coenzyme A -> acetyl-CoA + H+ + NADH + 3,6,9,12-Octadecatetraenoyl Coenzyme A in the peroxisome. Fatty Acid Beta Oxidation (C20:5->C18:4), Peroxisomal, encoded by ACAA1 and EHHADH and HSD17B4. PMID 20064629.
- 3,6,9,12-Octadecatetraenoyl Coenzyme A -> 2,6,9,12-Octadecatetraenoyl Coenzyme A in the peroxisome. Isomerization (C18:4), Peroxisomal, encoded by EHHADH or ECI2. PMID 1495956, 2303409, 10419495, 3582650.
- CoA + H2O + NAD+ + 2,6,9,12-Octadecatetraenoyl Coenzyme A -> acetyl-CoA + H+ + NADH + 4,7,10-Hexadecatrienoyl Coenzyme A in the peroxisome. Fatty Acid Beta Oxidation (C18:4->C16:3), Peroxisomal, encoded by ACAA1 and EHHADH and HSD17B4. PMID 20064629.
- O2 + 4,7,10-Hexadecatrienoyl Coenzyme A -> H2O2 + 2,4,7,10-Hexadecatetraenoyl Coenzyme A in the peroxisome. Fatty Acid Beta Oxidation (C16:3->C16:4), Peroxisomal, encoded by ACOX1. PMID 18536048, 17458872.
- H+ + NADPH + 2,4,7,10-Hexadecatetraenoyl Coenzyme A -> NADP+ + 3,7,10-Hexadecatrienoyl Coenzyme A in the peroxisome. Fatty Acid Beta Oxidation (C16:4->C16:3), Peroxisomal, encoded by DECR2. PMID 11514237.
- 3,7,10-Hexadecatrienoyl Coenzyme A -> 2,7,10-Hexadecatrienoyl Coenzyme A in the peroxisome. Isomerization (C16:3), Peroxisomal, encoded by EHHADH or ECI2. PMID 1495956, 2303409, 10419495, 3582650.
- CoA + H2O + NAD+ + 2,7,10-Hexadecatrienoyl Coenzyme A -> acetyl-CoA + H+ + NADH + 5,8-Tetradecadienoyl Coenzyme A in the peroxisome. Fatty Acid Beta Oxidation (C16:3->C14:2), Peroxisomal, encoded by ACAA1 and EHHADH and HSD17B4. PMID 20558530.
- CoA + H2O + NAD+ + O2 + 5,8-Tetradecadienoyl Coenzyme A -> acetyl-CoA + H+ + H2O2 + NADH + 3,6-Dodecadienoyl Coenzyme A in the peroxisome. Fatty Acid Beta Oxidation (C14:2->C12:2), Peroxisomal, encoded by ACAA1 and EHHADH and HSD17B4 and ACOX1. PMID 20558530.
- 3,6-Dodecadienoyl Coenzyme A -> 2,6-Dodecadienoyl Coenzyme A in the peroxisome. Isomerization (C12:2), Peroxisomal, encoded by EHHADH or ECI2. PMID 1495956, 2303409, 10419495, 3582650.
- CoA + H2O + NAD+ + 2,6-Dodecadienoyl Coenzyme A -> 4-cis-decenoyl-CoA + acetyl-CoA + H+ + NADH in the peroxisome. Fatty Acid Beta Oxidation (C12:2->C10:1), Peroxisomal, encoded by ACAA1 and EHHADH and HSD17B4. PMID 20558530.
- 4-cis-decenoyl-CoA + FAD -> 2-trans-4-cis-decadienoyl-CoA + FADH2 in the peroxisome. RE1519X (EC 1.3.99.13), encoded by ACOX3 or ACOX1. PMID 10407780, 11356167, 8973539. Closed in the default model.
- 2-trans-4-cis-decadienoyl-CoA + H+ + NADPH -> NADP+ + trans-3-decenoyl-CoA in the peroxisome. Fatty Acid Beta Oxidation (C10:2->C10:1), Peroxisomal, encoded by DECR2. PMID 11514237. Closed in the default model.
- 4-cis-decenoyl-CoA + O2 -> 2-trans-4-cis-decadienoyl-CoA + H2O2 in the peroxisome. Fatty Acid Beta Oxidation (C10:1->C10:2), Peroxisomal, encoded by ACOX1. PMID 18536048, 17458872. Closed in the default model.
- (6Z,9Z,12Z,15Z,18Z,21Z)-tetracosahexaenoyl-CoA + CoA + H2O + NAD+ + O2 -> (4Z,7Z,10Z,13Z,16Z,19Z)-docosahexaenoyl-CoA + acetyl-CoA + H+ + H2O2 + NADH in the peroxisome. Beta Oxidation of Long Chain Fatty Acid (EC 4.2.1.74), encoded by (ACAA1 and HSD17B4 and ACOX1) or (ACAA1 and EHHADH and ACOX1). MetaNetX MNXR99366.
- (4Z,7Z,10Z,13Z,16Z,19Z)-docosahexaenoyl-CoA + CoA + H2O + NAD+ -> acetyl-CoA + H+ + NADH + (5Z,8Z,11Z,14Z,17Z)-eicosapentaenoyl-CoA in the peroxisome. Beta Oxidation of Long Chain Fatty Acid (EC 4.2.1.74), encoded by (ACAA1 and HSD17B4 and ACOX1) or (ACAA1 and EHHADH and ACOX1). MetaNetX MNXR99356.
- CoA + H2O + hexacosanoyl-CoA + NAD+ + O2 -> acetyl-CoA + H+ + H2O2 + NADH + tetracosanoyl-CoA in the peroxisome. Beta Oxidation of Long Chain Fatty Acid (EC 4.2.1.74), encoded by (ACAA1 and HSD17B4 and ACOX1) or (ACAA1 and EHHADH and ACOX1). MetaNetX MNXR99367.
- 2 CoA + 2 H2O + 2 NAD+ + 2 O2 + tetracosanoyl-CoA -> 2 acetyl-CoA + eicosanoyl-CoA + 2 H+ + 2 H2O2 + 2 NADH in the peroxisome. Beta Oxidation of Long Chain Fatty Acid (EC 4.2.1.74), encoded by (ACAA1 and HSD17B4 and ACOX1) or (ACAA1 and EHHADH and ACOX1). MetaNetX MNXR99359.
- CoA + eicosanoyl-CoA + H2O + NAD+ + O2 -> acetyl-CoA + H+ + H2O2 + NADH + stearoyl-CoA in the peroxisome. Beta Oxidation of Long Chain Fatty Acid (EC 4.2.1.74), encoded by (ACAA1 and HSD17B4 and ACOX1) or (ACAA1 and EHHADH and ACOX1). MetaNetX MNXR99337.
- CoA + H2O + NAD+ + O2 + stearoyl-CoA -> acetyl-CoA + H+ + H2O2 + NADH + palmitoyl-CoA in the peroxisome. Beta Oxidation of Long Chain Fatty Acid (EC 2.3.1.16), encoded by (ACAA1 and HSD17B4 and ACOX1) or (ACAA1 and EHHADH and ACOX1). MetaNetX MNXR99314.
- 4 CoA + 4 H2O + 4 NAD+ + 4 O2 + palmitoyl-CoA -> 4 acetyl-CoA + 4 H+ + 4 H2O2 + 4 NADH + octanoyl-CoA in the peroxisome. Beta Oxidation of Long Chain Fatty Acid (EC 4.2.1.74), encoded by (ACAA1 and HSD17B4 and ACOX1) or (ACAA1 and EHHADH and ACOX1). MetaNetX MNXR99298.
- L-carnitine + palmitoyl-CoA <-> CoA + L-palmitoylcarnitine in the peroxisome. Palmitoyl Coenzyme A:L-Carnitine O-Palmitoyltransferase (EC 2.3.1.21), encoded by CPT1A and CPT2. PMID 1735445, 1988962, 2355017, 6361812, 7892212. MetaNetX MNXR96384.
- CoA + H2O + NAD+ + O2 + palmitoyl-CoA -> acetyl-CoA + H+ + H2O2 + myristoyl-CoA + NADH in the peroxisome. Fatty Acid Beta Oxidation (C16->C14), Peroxisomal, encoded by ACAA1 and EHHADH and HSD17B4 and ACOX1. PMID 11411544, 7876265. MetaNetX MNXR99296.
- CoA + H2O + myristoyl-CoA + NAD+ + O2 -> acetyl-CoA + H+ + H2O2 + lauroyl-CoA + NADH in the peroxisome. Fatty Acid Beta Oxidation (C14->C12), Peroxisomal, encoded by ACAA1 and EHHADH and HSD17B4 and ACOX1. PMID 11411544. MetaNetX MNXR99283.
- CoA + H2O + lauroyl-CoA + NAD+ + O2 -> acetyl-CoA + decanoyl-CoA + H+ + H2O2 + NADH in the peroxisome. Fatty Acid Beta Oxidation (C12->C10), Peroxisomal, encoded by ACAA1 and EHHADH and HSD17B4 and ACOX1. PMID 11411544. MetaNetX MNXR99274.
- CoA + decanoyl-CoA + H2O + NAD+ + O2 -> acetyl-CoA + H+ + H2O2 + NADH + octanoyl-CoA in the peroxisome. Fatty Acid Beta Oxidation (C10->C8), Peroxisomal, encoded by ACAA1 and EHHADH and HSD17B4 and ACOX1. PMID 11411544. MetaNetX MNXR99263.
- CoA + H2O + NAD+ + O2 + tetracosanoyl-CoA -> acetyl-CoA + docosanoyl-CoA + H+ + H2O2 + NADH in the peroxisome. Fatty Acid Beta Oxidation (C24->C22), Peroxisomal, encoded by ACAA1 and EHHADH and HSD17B4 and ACOX1. PMID 2117919.
- CoA + docosanoyl-CoA + H2O + NAD+ + O2 -> acetyl-CoA + eicosanoyl-CoA + H+ + H2O2 + NADH in the peroxisome. Fatty Acid Beta Oxidation (C22->C20), Peroxisomal, encoded by ACAA1 and EHHADH and HSD17B4 and ACOX1. PMID 11124748.
- heptadecanoylcarnitine [cytosol] <-> heptadecanoylcarnitine [mitochondria]. Heptadecanoate Transport into the Mitochondria (EC 1.1.1.88), encoded by SLC25A20. PMID 14598172. MetaNetX MNXR100687.
- cholesterol + PC-LD pool -> cholesterol-ester pool + 2-lysolecithin pool in the extracellular. Lecithin-Cholesterol Acyltransferase (EC 2.3.1.43), encoded by LCAT. PMID 11435418, 11966470. MetaNetX MNXR101020. Closed in the default model.
- (6Z,9Z)-octadecadienoylcarnitine [cytosol] <-> (6Z,9Z)-octadecadienoylcarnitine [mitochondria]. Transport into the Mitochondria (Carnitine) (EC 4.4.1.5), encoded by SLC25A20. MetaNetX MNXR101102.
- linoleic-carnitine [cytosol] <-> linoleic-carnitine [mitochondria]. Transport into the Mitochondria (Carnitine), encoded by SLC25A20. MetaNetX MNXR101106.
- gamma-linolenoylcarnitine [cytosol] <-> gamma-linolenoylcarnitine [mitochondria]. Transport into the Mitochondria (Carnitine), encoded by SLC25A20. MetaNetX MNXR101113.
- O-propanoylcarnitine [peroxisome] -> O-propanoylcarnitine [cytosol]. Transport into the Cytosol from Peroxisome (Carnitine), no gene assigned. PMID 7654220. MetaNetX MNXR102418.
- O-propanoylcarnitine [cytosol] <-> O-propanoylcarnitine [mitochondria]. Transport into the Mitochondria from Cytosol (Carnitine), encoded by SLC25A20. PMID 7654220. MetaNetX MNXR102418.
- pentadecanoylcarnitine [cytosol] <-> pentadecanoylcarnitine [mitochondria]. Pentadecanoate Transport into the Mitochondria (EC 4.2.1.17), encoded by SLC25A20. PMID 14598172. MetaNetX MNXR103324.
- (6Z,9Z,12Z,15Z)-octadecatetraenoylcarnitine [cytosol] <-> (6Z,9Z,12Z,15Z)-octadecatetraenoylcarnitine [mitochondria]. Transport into the Mitochondria (Carnitine) (EC 2.4.99.7), encoded by SLC25A20. MetaNetX MNXR104603.
- (9Z,12Z,15Z,18Z,21Z)-tetracosapentaenoylcarnitine [cytosol] <-> (9Z,12Z,15Z,18Z,21Z)-tetracosapentaenoylcarnitine [mitochondria]. Transport into the Mitochondria (Carnitine), encoded by SLC25A20. MetaNetX MNXR104786.
- (6Z,9Z,12Z,15Z,18Z)-tetracosapentaenoylcarnitine [cytosol] <-> (6Z,9Z,12Z,15Z,18Z)-tetracosapentaenoylcarnitine [mitochondria]. Transport into the Mitochondria (Carnitine) (EC 3.6.1.15), encoded by SLC25A20. MetaNetX MNXR104790.
- (9Z,12Z,15Z,18Z)-tetracosatetraenoylcarnitine [cytosol] <-> (9Z,12Z,15Z,18Z)-tetracosatetraenoylcarnitine [mitochondria]. Transport into the Mitochondria (Carnitine), encoded by SLC25A20. MetaNetX MNXR104794.
- (5Z,8Z,11Z,14Z,17Z)-eicosapentaenoylcarnitine [cytosol] <-> (5Z,8Z,11Z,14Z,17Z)-eicosapentaenoylcarnitine [mitochondria]. Transport into the Mitochondria (Carnitine) (EC 1.11.1.7), encoded by SLC25A20. MetaNetX MNXR104904.
- tetradecenoylcarnitine(5) [cytosol] <-> tetradecenoylcarnitine(5) [mitochondria]. Transport into the Mitochondria (Carnitine) (EC 2.7.1.28), encoded by SLC25A20. MetaNetX MNXR104751.
- L-carnitine + linoleoyl-CoA -> CoA + linoleic-carnitine in the peroxisome. Palmitoyl Coenzyme A:L-Carnitine O-Palmitoyltransferase (EC 2.3.1.21), encoded by CPT1A and CPT2. PMID 1735445, 1988962, 2355017, 6361812, 7892212. MetaNetX MNXR101105.
- ATP + CoA + palmitolate -> AMP + PPi + (2E)-hexadecenoyl-CoA in the endoplasmic reticulum. Long-Chain-Fatty-Acid---Coa Ligase (EC 6.2.1.3), encoded by ACSL4 or ACSL3 or ACSBG2 or SLC27A2 or ACSL1 or ACSL6 or ACSL5. PMID 8584017. MetaNetX MNXR105452.
- ATP + CoA + palmitolate -> AMP + PPi + (2E)-hexadecenoyl-CoA in the cytosol. Long-Chain-Fatty-Acid---Coa Ligase (EC 6.2.1.3), encoded by ACSL4 or ACSL3 or ACSBG2 or SLC27A2 or ACSL1 or ACSL6 or ACSL5. PMID 8584017. MetaNetX MNXR105452. Closed in the default model.
- ATP + CoA + 8 H+ + stearidonic acid -> AMP + PPi + stearoyl-CoA in the endoplasmic reticulum. Long-Chain-Fatty-Acid---Coa Ligase (EC 6.2.1.3), encoded by ACSL4 or ACSL3 or ACSBG2 or SLC27A2 or ACSL1 or ACSL6 or ACSL5. PMID 8584017. Closed in the default model.
- ATP + CoA + linolenate -> AMP + gamma-linolenoyl-CoA + PPi in the endoplasmic reticulum. Long-Chain-Fatty-Acid---Coa Ligase (EC 6.2.1.3), encoded by ACSL4 or ACSL3 or ACSBG2 or SLC27A2 or ACSL1 or ACSL6 or ACSL5. PMID 8584017. MetaNetX MNXR105453. Closed in the default model.
- 3-oxooleoyl-CoA + CoA -> acetyl-CoA + palmitoleoyl-CoA in the mitochondria. Long-Chain-Acyl Coenzyme A Dehydrogenase (EC 2.3.1.86), encoded by (HADHB and ACAA2) or (ACAA1 and HADHB).
- FAD + linoleoyl-CoA -> FADH2 + trans,cis,cis-2,9,12-octadecatrienoyl-CoA in the peroxisome. RE1516X (EC 1.3.99.13), encoded by ACOX3 or ACOX1. PMID 10407780, 11356167, 8973539. Closed in the default model.
- cis,cis-palmito-7,10-dienoyl-CoA + FAD -> FADH2 + trans,cis,cis-2,7,10-hexadecatrienoyl-CoA in the peroxisome. RE1517X (EC 1.3.99.13), encoded by ACOX3 or ACOX1. PMID 10407780, 11356167, 8973539. Closed in the default model.
- cis,cis-myristo-5,8-dienoyl-CoA + FAD -> FADH2 + trans-2-cis,cis-5,8-tetradecatrienoyl-CoA in the peroxisome. RE1518X (EC 1.3.99.13), encoded by ACOX3 or ACOX1. PMID 10407780, 11356167, 8973539. Closed in the default model.
- ATP + CoA + palmitolate -> AMP + palmitoleoyl-CoA + PPi in the mitochondria. Long-Chain-Fatty-Acid- Coenzyme A Ligase (EC 6.2.1.3), encoded by ACSL4 or ACSL3 or ACSL1 or ACSL6 or ACSL5. PMID 10479480, 9784915. Closed in the default model.
- FAD + palmitoleoyl-CoA -> FADH2 + trans,cis-hexadeca-2,9-dienoyl-CoA in the peroxisome. RE2913X (EC 1.3.99.3), encoded by ACOX3 or ACOX1. PMID 1047780, 11135616, 8973539. Closed in the default model.
- (7Z)-tetradecenoyl-CoA + FAD -> FADH2 + trans,cis-myristo-2,7-dienoyl-CoA in the peroxisome. RE2914X (EC 1.3.99.3), encoded by ACOX3 or ACOX1. PMID 1047780, 11135616, 8973539. Closed in the default model.
- cis,cis-myristo-5,8-dienoyl-CoA + O2 -> H2O2 + trans-2-cis,cis-5,8-tetradecatrienoyl-CoA in the mitochondria. Acyl Coenzyme A Oxidase (EC 1.3.3.6), encoded by ACOX1. PMID 10407780, 7775433. Closed in the default model.
- trans-2-cis,cis-5,8-tetradecatrienoyl-CoA <-> (3E,5Z,8Z)-Tetradecatrienoyl Coenzyme A in the mitochondria. Dodecenoyl Coenzyme A Isomerase (EC 5.3.3.8), encoded by EHHADH or ECI1 or ECI2. PMID 10407780, 7775433.
- (3E,5Z,8Z)-Tetradecatrienoyl Coenzyme A <-> Trans-2-Cis,Cis-4,8-Tetradecatrienoyl Coenzyme A in the mitochondria. RE3000M (EC 2.3.1.16), encoded by ECH1. PMID 10407780, 7775433.
- H+ + NADPH + Trans-2-Cis,Cis-4,8-Tetradecatrienoyl Coenzyme A <-> NADP+ + Trans-3-Cis-8-Tetradecadienoyl Coenzyme A in the mitochondria. 2,4-Dienoyl Coenzyme A Reductase (NADPH) (EC 1.3.1.34), encoded by DECR1. PMID 10407780, 7775433.
- Trans-2-Cis-8-Tetradecadienoyl Coenzyme A <-> Trans-3-Cis-8-Tetradecadienoyl Coenzyme A in the mitochondria. Dodecenoyl Coenzyme A Isomerase (EC 5.3.3.8), encoded by EHHADH or ECI1 or ECI2. PMID 10407780, 7775433.
- H2O + Trans-2-Cis-8-Tetradecadienoyl Coenzyme A <-> (3S)-3-Hydroxy-Cis-8-Tetradecenoyl Coenzyme A in the mitochondria. Enoyl Coenzyme A Hydratase (EC 4.2.1.17), encoded by HADHA or EHHADH or ECHS1 or HADHB. PMID 10407780, 7775433.
- NAD+ + (3S)-3-Hydroxy-Cis-8-Tetradecenoyl Coenzyme A <-> H+ + NADH + 3-Oxo-Cis-8-Tetradecenoyl Coenzyme A in the mitochondria. 3-Hydroxyacyl Coenzyme A Dehydrogenase (EC 1.1.1.35), encoded by HSD17B10 or EHHADH or HSD17B4 or HADH. PMID 10407780, 7775433.
- ATP + CoA + phytanic acid <-> AMP + PPi + 3(S)-Phytanoyl Coenzyme A in the peroxisome. Phytanate- Coenzyme A Ligase (EC 6.2.1.24), encoded by SLC27A2. PMID 11356164.
- AKG + O2 + 3(S)-Phytanoyl Coenzyme A -> CO2 + succinate + 3(S)-2-Hydroxyphytanoyl Coenzyme A in the peroxisome. Phytanoyl Coenzyme A Dioxygenase (EC 1.14.11.18), encoded by PHYH. PMID 8954107.
- 3(S)-2-Hydroxyphytanoyl Coenzyme A <-> 2(S)-pristanal + formyl-CoA in the peroxisome. RE3072X (EC 1.2.1.3), encoded by HACL1. PMID 10468558.
- 2(S)-pristanal + H2O + NAD+ <-> 2 H+ + NADH + pristanic acid in the peroxisome. Long-Chain-Aldehyde Dehydrogenase (EC 1.2.1.48), no gene assigned. PMID 11356164, 9662422. MetaNetX MNXR95747.
- ATP + CoA + pristanic acid -> (2S)-pristanoyl-CoA + AMP + PPi in the peroxisome. Long-Chain-Fatty-Acid- Coenzyme A Ligase (EC 6.2.1.3), encoded by ACSL4 or ACSL3 or SLC27A2 or ACSL1 or ACSL6 or ACSL5. PMID 11060359, 11356164. Closed in the default model.
- ATP + CoA + pristanic acid -> AMP + PPi + Pristanoyl Coenzyme A in the peroxisome. Fatty Acid Activation (C15), Peroxisomal, encoded by SLC27A2. PMID 11591435, 10198260. MetaNetX MNXR99180.
- 3 CoA + 3 H2O + 3 NAD+ + 2 O2 + Pristanoyl Coenzyme A -> acetyl-CoA + 5 H+ + 2 H2O2 + 3 NADH + 2 propanoyl-CoA + 4,8-Dimethylnonanoyl Coenzyme A in the peroxisome. Peroxisomal Lumped Long Chain Fatty Acid Oxidation (EC 3.1.4.17), encoded by ACAA1 and ACOX3 and EHHADH and HSD17B4. PMID 11591435, 12814641, 15599942, 1679347, 7487879, 8188243. MetaNetX MNXR102497.
- L-carnitine + 4,8-Dimethylnonanoyl Coenzyme A <-> CoA + 4,8-dimethylnonanoylcarnitine in the peroxisome. Carnitine Dimethyl Nonanoyl Transferase, Revsible, Peroxisomal (EC 2.3.1.7), encoded by CROT or CRAT. PMID 15464416, 7829107. MetaNetX MNXR96377.
- H2O + Pristanoyl Coenzyme A -> CoA + H+ + pristanic acid in the peroxisome. Peroxisomal Acyl Coenzyme A Thioesterase, encoded by ACOT2. PMID 10944470. MetaNetX MNXR103327.
- CoA + H2O + NAD+ + O2 + Pristanoyl Coenzyme A -> 4,8,12-trimethyltridecanoyl-CoA + H+ + H2O2 + NADH + propanoyl-CoA in the peroxisome. Fatty Acid Beta Oxidation (C15Br->C13Br), Peroxisomal, encoded by ACAA1 and ACOX3 and EHHADH and HSD17B4. PMID 11591435.
- 4,8,12-trimethyltridecanoyl-CoA + CoA + H2O + NAD+ + O2 -> acetyl-CoA + H+ + H2O2 + NADH + 2,6,10-Trimethyl Undecanoyl Coenzyme A in the peroxisome. Fatty Acid Beta Oxidation (C13Br->C11Br), Peroxisomal, encoded by ACAA1 and ACOX3 and EHHADH and HSD17B4. PMID 11591435.
- CoA + H2O + NAD+ + O2 + 2,6,10-Trimethyl Undecanoyl Coenzyme A -> H+ + H2O2 + NADH + propanoyl-CoA + 4,8-Dimethylnonanoyl Coenzyme A in the peroxisome. Fatty Acid Beta Oxidation (C11Br->C9Br), Peroxisomal, encoded by ACAA1 and ACOX3 and EHHADH and HSD17B4. PMID 11591435.
- (6Z,9Z,12Z,15Z)-octadecatetraenoyl-CoA + H+ + malonyl-CoA -> CO2 + CoA + 3-keto-eicosa-8,11,14,17-all-cis-tetraenoyl-CoA in the endoplasmic reticulum. RE3110R (EC 3.3.2.9), encoded by ELOVL5 or ELOVL1 or ELOVL6 or ELOVL2. PMID 10970790.
- H+ + NADPH + 3-keto-eicosa-8,11,14,17-all-cis-tetraenoyl-CoA <-> NADP+ + 3(S)-hydroxy-all-cis-8,11,14,17-eicosatetraenoyl-CoA in the endoplasmic reticulum. RE3112R (EC 3.1.3.59), encoded by ELOVL1. PMID 10970790.
- 3(S)-hydroxy-all-cis-8,11,14,17-eicosatetraenoyl-CoA <-> H2O + eicosa-(2E,8Z,11Z,14Z,17Z)-pentaenoyl-CoA in the endoplasmic reticulum. RE3113R, encoded by ELOVL1. PMID 10970790.
- H+ + NADPH + eicosa-(2E,8Z,11Z,14Z,17Z)-pentaenoyl-CoA <-> (8Z,11Z,14Z,17Z)-eicosatetraenoyl-CoA + NADP+ in the endoplasmic reticulum. RE3106R, encoded by ELOVL1. PMID 10970790.
- (8Z,11Z,14Z,17Z)-eicosatetraenoyl-CoA + H+ + malonyl-CoA -> CO2 + CoA + 3-oxo-docosa-10,13,16,19-all-cis-tetraenoyl-CoA in the endoplasmic reticulum. RE3170R, encoded by ELOVL5 or ELOVL1 or ELOVL6 or ELOVL2. PMID 10970790.
- H+ + NADPH + 3-oxo-docosa-10,13,16,19-all-cis-tetraenoyl-CoA <-> NADP+ + 3(S)-hydroxy-docosa-10,13,16,19-all-cis-tetraenoyl-CoA in the endoplasmic reticulum. RE3171R (EC 6.2.1.3), encoded by ELOVL1. PMID 10970790.
- 3(S)-hydroxy-docosa-10,13,16,19-all-cis-tetraenoyl-CoA <-> H2O + trans,cis,cis,cis,cis-2,10,13,16,19-docosapentaenoyl-CoA in the endoplasmic reticulum. RE3172R, encoded by ELOVL1. PMID 10970790.
- H+ + NADPH + trans,cis,cis,cis,cis-2,10,13,16,19-docosapentaenoyl-CoA <-> 10,13,16,19-docosatetraenoyl-CoA + NADP+ in the endoplasmic reticulum. RE3169R (EC 1.1.1.35), encoded by ELOVL1. PMID 10970790.
- 10,13,16,19-docosatetraenoyl-CoA + H+ + malonyl-CoA -> CO2 + CoA + 3-oxo-tetracosa-12,15,18,21-all-cis-tetraenoyl-CoA in the endoplasmic reticulum. RE3174R, encoded by ELOVL5 or ELOVL1 or ELOVL6 or ELOVL2. PMID 10970790.